One subsystem of LPL_RA8 (Devlin-Moyer/macaw), a genome-scale metabolic model of Lactiplantibacillus plantarum WCFS1: 5 reactions and 7 genes.

1. acetate kinase, EC 2.7.2.1
   acetate + ATP <=> acetyl phosphate + ADP  (system)
   Genes: lp_0210 or lp_0310 or lp_2242

2. phosphotransacetylase;phosphate acetyltransferase, EC 2.3.1.8
   acetyl-CoA + phosphate <=> acetyl phosphate + CoA  (system)
   Genes: lp_0807

3. D-lactate dehydrogenase, EC 1.1.1.28
   NADH + H+ + pyruvate => (R)-lactate + NAD+  (system)
   Genes: lp_0874 or lp_2057

4. alcohol dehydrogenase;ethanol dehydrogenase;NAD-dependent alcohol dehydrogenase;ethanol:NAD+ oxidoreductase, EC 1.1.1.1
   ethanol + NAD+ <=> acetaldehyde + NADH + H+  (system)
   Genes: lp_3662

5. acetaldehyde dehydrogenase;acetaldehyde dehydrogenase (acetylating);acylating aldehyde dehydrogenase;acetaldehyde dehydrogenase (acylating), EC 1.2.1.10
   acetaldehyde + CoA + NAD+ <=> acetyl-CoA + NADH + H+  (system)
   Genes: lp_3662

Subsystem: superpathway of fermentation (Chlamydomonas reinhardtii)